Pentose phosphate pathway in an organism or community that the file does not name
Subsystem of SRR9205638.asm1 (Gibbons-Lab/2021_microbiome_course_data), a genome-scale metabolic model of an organism or community that the file does not name. It holds 12 reactions and 10 genes.
The model file names no subsystems; reactions are grouped by the subsystem or pathway that their identifiers have in BiGG, VMH, KEGG or MetaCyc, so a group may be only a fragment of its pathway.

reaction | equation | compartment | EC | gene rule | PMID
Glucose 6-phosphate dehydrogenase | D-Glucose 6-phosphate + NADP+ <=> 6-phospho-D-glucono-1,5-lactone + H+ + NADPH | cytosol | 1.1.1.363, 1.1.1.49 | - | -
6-phosphogluconolactonase | 6-phospho-D-glucono-1,5-lactone + H2O => 6-Phospho-D-gluconate + H+ | cytosol | 3.1.1.31 | k141_15_56 | -
6-phosphogluconate dehydratase | 6-Phospho-D-gluconate => 2-Dehydro-3-deoxy-D-gluconate 6-phosphate + H2O | cytosol | 4.2.1.12 | k141_65_31 | -
2-dehydro-3-deoxy-phosphogluconate aldolase | 2-Dehydro-3-deoxy-D-gluconate 6-phosphate => Glyceraldehyde 3-phosphate + Pyruvate | cytosol | 4.1.2.14, 4.1.2.55 | - | -
Transaldolase | Glyceraldehyde 3-phosphate + Sedoheptulose 7-phosphate <=> D-Erythrose 4-phosphate + D-Fructose 6-phosphate | cytosol | 2.2.1.2 | k141_36_2 | -
Sedoheptulose 1,7-bisphosphate D-glyceraldehyde-3-phosphate-lyase | Sedoheptulose 1,7-bisphosphate <=> Dihydroxyacetone phosphate + D-Erythrose 4-phosphate | cytosol | 4.1.2.13 | k141_61_147 | -
Transketolase | D-Erythrose 4-phosphate + D-Xylulose 5-phosphate <=> D-Fructose 6-phosphate + Glyceraldehyde 3-phosphate | cytosol | 2.2.1.1 | k141_59_40 | -
Transketolase | Alpha-D-Ribose 5-phosphate + D-Xylulose 5-phosphate <=> Glyceraldehyde 3-phosphate + Sedoheptulose 7-phosphate | cytosol | 2.2.1.1 | k141_59_40 | -
Phosphofructokinase (s7p) | ATP + Sedoheptulose 7-phosphate => ADP + H+ + Sedoheptulose 1,7-bisphosphate | cytosol | 2.7.1.11 | k141_2_85 or k141_58_60 | -
Glucose 6 phosphate isomerase | D-Glucose 6-phosphate <=> Beta D glucose 6 phosphate | cytosol | 5.1.3.15, 5.3.1.9 | k141_2_188 | -
Ribose-5-phosphate isomerase | Alpha-D-Ribose 5-phosphate <=> D-Ribulose 5-phosphate | cytosol | 5.3.1.6 | k141_17_39 | -
Ribulose 5-phosphate 3-epimerase | D-Ribulose 5-phosphate <=> D-Xylulose 5-phosphate | cytosol | 5.1.3.1 | k141_17_68 | -